AGORA 1.03 Neisseria macacae ATCC 33926: Purine synthesis
Organism: Neisseria macacae ATCC 33926
11 reactions and 11 genes.

1. adenylsuccinate lyase (ADSL1r), EC 4.3.2.2
   N6-(1,2-Dicarboxyethyl)-AMP <=> AMP + Fumarate  (cytosol)
   Genes: g.28897.CDS.2385 or g.28897.CDS.2385

2. adenylosuccinate lyase (ADSL2r), EC 4.3.2.2
   (S)-2-[5-Amino-1-(5-phospho-D-ribosyl)imidazole-4-carboxamido]succinate <=> 5-Amino-1-(5-Phospho-D-ribosyl)imidazole-4-carboxamide + Fumarate  (cytosol)
   Genes: g.28897.CDS.2385 or g.28897.CDS.2385

3. Phosphoribosylaminoimidazolecarboxamide Formyltransferase (AICART), EC 2.1.2.3
   10-Formyltetrahydrofolate + 5-Amino-1-(5-Phospho-D-ribosyl)imidazole-4-carboxamide <=> 5-Formamido-1-(5-phospho-D-ribosyl)imidazole-4-carboxamide + 5,6,7,8-Tetrahydrofolate  (cytosol)
   Genes: g.28897.CDS.666 and g.28897.CDS.666

4. IMP Cyclohydrolase (IMPC), EC 2.1.2.3, 3.5.4.10
   Water + IMP <=> 5-Formamido-1-(5-phospho-D-ribosyl)imidazole-4-carboxamide  (cytosol)
   Genes: g.28897.CDS.666 and g.28897.CDS.666

5. Glutamine Phosphoribosyldiphosphate Amidotransferase (GLUPRT), EC 2.4.2.14
   L-glutamine + Water + 5-Phospho-alpha-D-ribose 1-diphosphate => L-glutamate(1-) + Diphosphate + 5-Phospho-beta-D-ribosylamine  (cytosol)
   Genes: g.28897.CDS.2169 or g.28897.CDS.1757

6. phosphoribosylglycinamide synthetase (PRAGS)
   ATP + Glycine + 5-Phospho-beta-D-ribosylamine => ADP + N1-(5-Phospho-D-ribosyl)glycinamide + proton + hydrogenphosphate  (cytosol)
   Genes: g.28897.CDS.2562

7. phosphoribosylglycinamide formyltransferase, irreversible (GARFTi)
   10-Formyltetrahydrofolate + N1-(5-Phospho-D-ribosyl)glycinamide => N2-Formyl-N1-(5-phospho-D-ribosyl)glycinamide + proton + 5,6,7,8-Tetrahydrofolate  (cytosol)
   Genes: g.28897.CDS.1097 or g.28897.CDS.1097

8. Phosphoribosylformylglycinamidine Synthase (PRFGS), EC 6.3.5.3
   ATP + N2-Formyl-N1-(5-phospho-D-ribosyl)glycinamide + L-glutamine + Water => ADP + 2-(Formamido)-N1-(5-phospho-D-ribosyl)acetamidine + L-glutamate(1-) + proton + hydrogenphosphate  (cytosol)
   Genes: unknown gene and g.28897.CDS.1738 and g.28897.CDS.1738

9. phosphoribosylaminoimidazole synthase (PRAIS), EC 6.3.3.1
   ATP + 2-(Formamido)-N1-(5-phospho-D-ribosyl)acetamidine => ADP + 5-amino-1-(5-phospho-D-ribosyl)imidazole + 2 proton + hydrogenphosphate  (cytosol)
   Genes: g.28897.CDS.1046 or g.28897.CDS.1046

10. Phosphoribosylaminoimidazole carboxylase (AIRC4)
   5-amino-1-(5-phospho-D-ribosyl)imidazole + ATP + Bicarbonate => 5-amino-1-(5-phospho-D-ribosyl)imidazole-4-carboxylate + ADP + proton + hydrogenphosphate  (cytosol)
   Genes: g.28897.CDS.1882 and g.28897.CDS.1511

11. phosphoribosylaminoimidazolesuccinocarboxamide synthase (PRASCSi), EC 6.3.2.6
   5-amino-1-(5-phospho-D-ribosyl)imidazole-4-carboxylate + L-aspartate(1-) + ATP => (S)-2-[5-Amino-1-(5-phospho-D-ribosyl)imidazole-4-carboxamido]succinate + ADP + proton + hydrogenphosphate  (cytosol)
   Genes: g.28897.CDS.270 or g.28897.CDS.1046